One subsystem of PS_prokka_gapfilled_D-Glucose (NJPBioInfoProjects/bf768_final_project_psimiae_database), a genome-scale metabolic model of an organism or community that the file does not name: 6 reactions.
The model file names no subsystems; reactions are grouped by the subsystem or pathway that their identifiers have in BiGG, VMH, KEGG or MetaCyc, so a group may be only a fragment of its pathway.

1. (S)-3-Hydroxytetradecanoyl-CoA hydro-lyase, EC 4.2.1.17, 4.2.1.74
   (2E)-Tetradecenoyl-CoA + H2O -> (S)-3-Hydroxytetradecanoyl-CoA  (cytosol)

2. (S)-3-Hydroxytetradecanoyl-CoA:NAD+ oxidoreductase, EC 1.1.1.211, 1.1.1.35
   (S)-3-Hydroxytetradecanoyl-CoA + NAD -> H+ + NADH + 3-Oxotetradecanoyl-CoA  (cytosol)

3. Lauroyl-CoA:acetyl-CoA C-acyltransferase, EC 2.3.1.16
   CoA + 3-Oxotetradecanoyl-CoA -> Lauroyl-CoA + Acetyl-CoA  (cytosol)

4. (S)-3-Hydroxyhexadecanoyl-CoA hydro-lyase, EC 4.2.1.17, 4.2.1.74
   H2O + (2E)-Hexadecenoyl-CoA -> (S)-3-Hydroxyhexadecanoyl-CoA  (cytosol)

5. (S)-3-Hydroxyhexadecanoyl-CoA:NAD+ oxidoreductase, EC 1.1.1.211, 1.1.1.35
   (S)-3-Hydroxyhexadecanoyl-CoA + NAD -> H+ + NADH + 3-Oxopalmitoyl-CoA  (cytosol)

6. myristoyl-CoA:acetylCoA C-myristoyltransferase, EC 2.3.1.155, 2.3.1.16
   3-Oxopalmitoyl-CoA + CoA -> Acetyl-CoA + Myristoyl-CoA  (cytosol)

Subsystem: Fatty acid elongation